Path2Models BMID000000141262: Carbon fixation pathways in prokaryotes
Organism: Zymomonas mobilis subsp. mobilis (strain ATCC 31821 / ZM4 / CP4)
18 reactions and 25 genes.
The model assigns no subsystems; reactions are grouped by the KEGG pathway of their KEGG reaction, so a group may be only a fragment of its pathway. Arrows are two-way because the pipeline did not curate directions.

1. Succinate:CoA ligase (ADP-forming), EC 6.2.1.4, 6.2.1.5
   ADP + phosphate + succinyl-CoA(5-) ⇌ CoA + succinate(2-) + ATP  (intracellular)
   Genes: ZMO0567 or ZMO1481
   KEGG R00405

2. Succinate:(acceptor) oxidoreductase, EC 1.3.5.1, 1.3.99.1
   H(+) + succinate(2-) + FAD ⇌ H(+) + FADH2 + fumarate(2-)  (intracellular)
   Genes: ZMO0569
   KEGG R00408

3. (S)-malate hydro-lyase (fumarate-forming), EC 4.2.1.2
   H2O + fumarate(2-) ⇌ (S)-malate  (intracellular)
   Genes: ZMO1307
   KEGG R01082

4. succinyl-CoA:malate CoA-transferase, EC 2.8.3.-
   succinyl-CoA(5-) + (S)-malate ⇌ (S)-malyl-CoA + succinate(2-)  (intracellular)
   Genes: ZMO0567 or ZMO1481
   KEGG R00406

5. isocitrate hydro-lyase (cis-aconitate-forming), EC 4.2.1.3
   H2O + cis-aconitate(3-) ⇌ isocitrate(3-)  (intracellular)
   Genes: ZMO0543
   KEGG R01900

6. Isocitrate:NADP+ oxidoreductase (decarboxylating), EC 1.1.1.42
   CO(2) + 2-oxoglutarate + NADPH ⇌ NADP(+) + isocitrate(3-)  (intracellular)
   Genes: ZMO0544
   KEGG R00267

7. 5,10-methylenetetrahydrofolate:NADP+ oxidoreductase, EC 1.5.1.5
   (6R)-5,10-methylenetetrahydrofolate + NADP(+) ⇌ (6R)-5,10-methenyltetrahydrofolate + NADPH  (intracellular)
   Genes: ZMO0914
   KEGG R01220

8. 5,10-Methenyltetrahydrofolate 5-hydrolase (decyclizing), EC 3.5.4.9, 6.3.4.3
   H2O + (6R)-5,10-methenyltetrahydrofolate ⇌ H(+) + 10-formyltetrahydrofolate(2-)  (intracellular)
   Genes: ZMO0914
   KEGG R01655

9. Formate:tetrahydrofolate ligase (ADP-forming), EC 3.5.4.9, 6.3.4.3
   ATP + formate + (6S)-5,6,7,8-tetrahydrofolate ⇌ 10-formyltetrahydrofolate(2-) + ADP + phosphate  (intracellular)
   Genes: ZMO0454 or ZMO0027 or ZMO0708
   KEGG R00943

10. citrate hydro-lyase (cis-aconitate-forming), EC 4.2.1.3, 4.2.1.4
   H2O + cis-aconitate(3-) ⇌ citrate  (intracellular)
   Genes: ZMO0543
   KEGG R01325

11. acetyl-CoA:oxaloacetate C-acetyltransferase [(pro-S)-carboxymethyl-forming, ADP-phosphorylating], EC 2.3.3.8, 4.1.3.6
   CoA + citrate + ATP ⇌ acetyl-CoA(4-) + oxaloacetate + ADP + phosphate  (intracellular)
   Genes: ZMO1963 or ZMO0487
   KEGG R00352

12. Acetyl-CoA:carbon-dioxide ligase (ADP-forming), EC 6.4.1.2
   H(+) + malonyl-CoA(5-) + ADP + phosphate ⇌ acetyl-CoA(4-) + ATP + bicarbonate  (intracellular)
   Genes: ZMO0583 or ZMO0599 or ZMO0735 or ZMO0736
   KEGG R00742

13. pyruvate:ferredoxin 2-oxidoreductase (CoA-acetylating), EC 1.2.7.-, 1.2.7.1
   H(+) + CO(2) + reduced ferredoxin + acetyl-CoA(4-) ⇌ CoA + oxidized ferredoxin + pyruvate  (intracellular)
   Genes: ZMO0510 or ZMO0512 or ZMO1570 or ZMO1605 or ZMO1606
   KEGG R01196

14. 2-oxoglutarate:ferredoxin oxidoreductase (decarboxylating), EC 1.2.7.3
   2 H(+) + CO(2) + 2 reduced ferredoxin + succinyl-CoA(5-) ⇌ CoA + 2 oxidized ferredoxin + 2-oxoglutarate  (intracellular)
   Genes: ZMO0512
   KEGG R01197

15. ATP:pyruvate,water phosphotransferase, EC 2.7.9.2
   H2O + pyruvate + ATP ⇌ 2 H(+) + AMP + phosphoenolpyruvate + phosphate  (intracellular)
   Genes: ZMO0152
   KEGG R00199

16. phosphate:oxaloacetate carboxy-lyase (adding phosphate;phosphoenolpyruvate-forming), EC 4.1.1.31
   H(+) + oxaloacetate + phosphate ⇌ CO(2) + H2O + phosphoenolpyruvate  (intracellular)
   Genes: ZMO1496
   KEGG R00345

17. 5-methyltetrahydrofolate:NAD+ oxidoreductase, EC 1.5.1.20
   H(+) + NADH(2-) + (6R)-5,10-methylenetetrahydrofolate ⇌ 5-methyltetrahydrofolate(2-) + NAD(+)  (intracellular)
   Genes: ZMO1747
   KEGG R07168

18. (3S)-citramalyl-CoA hydro-lyase (mesaconyl-C4-CoA-forming)
   (3S)-citramalyl-CoA(5-) ⇌ mesaconyl-C4-CoA + H2O  (intracellular)
   Genes: ZMO0486
   KEGG R09282

Genes: ZMO0567, ZMO1481, ZMO1307, ZMO0543, ZMO0544, ZMO1496, ZMO0583, ZMO0599, ZMO0735, ZMO0736, ZMO0569, ZMO1747, ZMO0914, ZMO0454, ZMO0027, ZMO0708, ZMO0510, ZMO0512, ZMO1570, ZMO1605, ZMO1606, ZMO1963, ZMO0487, ZMO0152, ZMO0486